Carica_papaya_SEED_model (dengxiao01/model_contorl): One carbon pool by folate
Organism: Carica papaya
14 reactions and 10 genes.
The model file names no subsystems; reactions are grouped by the subsystem or pathway that their identifiers have in BiGG, VMH, KEGG or MetaCyc, so a group may be only a fragment of its pathway.

- NADP + Tetrahydrofolate ⇌ NADPH + H+ + Dihydrofolate in the cytosol_0. 5,6,7,8-Tetrahydrofolate:NADP+ oxidoreductase (EC 1.5.1.3), encoded by unknown gene.
- NADP + Tetrahydrofolate ⇌ NADPH + H+ + Dihydrofolate in the mitochondria_0. 5,6,7,8-Tetrahydrofolate:NADP+ oxidoreductase (EC 1.5.1.3), encoded by unknown gene.
- ATP + Formate + Tetrahydrofolate ⇌ ADP + Phosphate + 10-Formyltetrahydrofolate in the cytosol_0. Formate:tetrahydrofolate ligase (ADP-forming) (EC 6.3.4.3), encoded by evm.model.supercontig_119.97.
- H2O + 5-10-Methenyltetrahydrofolate ⇌ H+ + 10-Formyltetrahydrofolate in the cytosol_0. 5,10-Methenyltetrahydrofolate 5-hydrolase(decyclizing) (EC 3.5.4.9), encoded by evm.model.supercontig_18.223 or evm.model.supercontig_0.4 or evm.model.supercontig_169.41.
- NADP + 5-10-Methylenetetrahydrofolate ⇌ NADPH + 5-10-Methenyltetrahydrofolate in the stroma_0. 5,10-methylenetetrahydrofolate:NADP+ oxidoreductase (EC 1.5.1.5), encoded by evm.model.supercontig_18.223 or evm.model.supercontig_0.4 or evm.model.supercontig_169.41.
- H2O + 5-10-Methenyltetrahydrofolate ⇌ H+ + 10-Formyltetrahydrofolate in the stroma_0. 5,10-Methenyltetrahydrofolate 5-hydrolase(decyclizing) (EC 3.5.4.9), encoded by evm.model.supercontig_18.223 or evm.model.supercontig_0.4 or evm.model.supercontig_169.41.
- H2O + 5-10-Methenyltetrahydrofolate ⇌ H+ + 5-Formyltetrahydrofolate in the stroma_0. S Aminomethyldihydrolipoylprotein 6S tetrahydrofolate aminomethyltransferase ammonia forming d0 (EC 2.1.2.10), encoded by evm.model.supercontig_30.43 or evm.model.supercontig_157.47 or evm.model.supercontig_129.14 or evm.model.supercontig_49.118 or evm.model.supercontig_177.6.
- NADP + 5-10-Methylenetetrahydrofolate ⇌ NADPH + 5-10-Methenyltetrahydrofolate in the mitochondria_0. 5,10-methylenetetrahydrofolate:NADP+ oxidoreductase (EC 1.5.1.5), encoded by evm.model.supercontig_18.223 or evm.model.supercontig_0.4 or evm.model.supercontig_169.41.
- H2O + 5-10-Methenyltetrahydrofolate ⇌ H+ + 10-Formyltetrahydrofolate in the mitochondria_0. 5,10-Methenyltetrahydrofolate 5-hydrolase(decyclizing) (EC 3.5.4.9), encoded by evm.model.supercontig_18.223 or evm.model.supercontig_0.4 or evm.model.supercontig_169.41.
- H2O + 5-10-Methenyltetrahydrofolate ⇌ H+ + 5-Formyltetrahydrofolate in the mitochondria_0. S Aminomethyldihydrolipoylprotein 6S tetrahydrofolate aminomethyltransferase ammonia forming m0 (EC 2.1.2.10), encoded by evm.model.supercontig_30.43 or evm.model.supercontig_157.47 or evm.model.supercontig_129.14 or evm.model.supercontig_49.118 or evm.model.supercontig_177.6.
- ATP + 5-Formyltetrahydrofolate → ADP + Phosphate + 5-10-Methenyltetrahydrofolate in the mitochondria_0. 5-Formyltetrahydrofolate cyclo-ligase (ADP-forming) (EC 6.3.3.2), encoded by unknown gene.
- NAD + 5-Methyltetrahydrofolate ⇌ NADH + H+ + 5-10-Methylenetetrahydrofolate in the cytosol_0. 5-methyltetrahydrofolate:NAD+ oxidoreductase (EC 1.5.1.20), encoded by evm.model.supercontig_9.233.
- NADP + 5-10-Methylenetetrahydrofolate ⇌ NADPH + 5-10-Methenyltetrahydrofolate in the cytosol_0. 5,10-methylenetetrahydrofolate:NADP+ oxidoreductase (EC 1.5.1.5), encoded by evm.model.supercontig_18.223 or evm.model.supercontig_0.4 or evm.model.supercontig_169.41.
- H2O + 5-10-Methenyltetrahydrofolate ⇌ H+ + 5-Formyltetrahydrofolate in the cytosol_0. S Aminomethyldihydrolipoylprotein 6S tetrahydrofolate aminomethyltransferase ammonia forming (EC 2.1.2.10), encoded by evm.model.supercontig_30.43 or evm.model.supercontig_157.47 or evm.model.supercontig_129.14 or evm.model.supercontig_49.118 or evm.model.supercontig_177.6.

Genes: evm.model.supercontig_119.97, evm.model.supercontig_18.223, evm.model.supercontig_0.4, evm.model.supercontig_169.41, evm.model.supercontig_30.43, evm.model.supercontig_157.47, evm.model.supercontig_129.14, evm.model.supercontig_49.118, evm.model.supercontig_177.6, evm.model.supercontig_9.233